Pathway: Steroid degradation - Burkholderia mallei ATCC 23344
KEGG pathway bma00984
Organism: Burkholderia mallei ATCC 23344 (Prokaryotes > Bacteria > Betaproteobacteria > Burkholderia)
Projected from a reference pathway through KEGG orthologs, so not all of it need apply to this organism.
Class: Metabolism > Xenobiotics biodegradation and metabolism

Reactions:
* Cholesterol => Cholest-4-en-3-one. Cholesterol + Oxygen <=> Cholest-4-en-3-one + Hydrogen peroxide (R01459, EC 1.1.3.6). Catalysed by cholesterol oxidase: BMAA2022.
* 3-[(3aS,4S,5R,7aS)-5-Hydroxy-7a-methyl-1-oxooctahydro-1H-inden-4-yl]-3-oxopropanoyl-CoA => Acetyl-CoA + (3aS,4S,5R,7aS)-5-Hydroxy-7a-methyl-1-oxooctahydro-1H-indene-4-carboxyl-CoA. 3-[(3aS,4S,5R,7aS)-5-Hydroxy-7a-methyl-1-oxooctahydro-1H-inden-4-yl]-3-oxopropanoyl-CoA + CoA <=> (3aS,4S,5R,7aS)-5-Hydroxy-7a-methyl-1-oxooctahydro-1H-indene-4-carboxyl-CoA + Acetyl-CoA (R13479, EC 2.3.1.16). Catalysed by acetyl-CoA acyltransferase: BMA0199, BMA1436.
* 9-Carboxy-6-methyl-3,7-dioxononanoyl-CoA => Acetyl-CoA + 7-Carboxy-4-methyl-5-oxoheptanoyl-CoA. 9-Carboxy-6-methyl-3,7-dioxononanoyl-CoA + CoA <=> 7-Carboxy-4-methyl-5-oxoheptanoyl-CoA + Acetyl-CoA (R13483, EC 2.3.1.16). Catalysed by acetyl-CoA acyltransferase: BMA0199, BMA1436.
* 3,24-Dioxocholest-4-en-26-oyl-CoA => Propanoyl-CoA + 3-Oxochol-4-en-24-oyl-CoA. 3,24-Dioxocholest-4-en-26-oyl-CoA + CoA <=> 3-Oxochol-4-en-24-oyl-CoA + Propanoyl-CoA (R13467, EC 2.3.1.16). Catalysed by acetyl-CoA acyltransferase: BMA0199, BMA1436.
* 3,22-Dioxochol-4-en-24-oyl-CoA => Acetyl-CoA + 3-Oxopregnene-20-carboxyl-CoA. 3,22-Dioxochol-4-en-24-oyl-CoA + CoA <=> 3-Oxopregnene-20-carboxyl-CoA + Acetyl-CoA (R13471, EC 2.3.1.16). Catalysed by acetyl-CoA acyltransferase: BMA0199, BMA1436.
